ModelinRefCondition_dad_5 (SystemsBioinformatics/cbmpy): Valine, leucine, and isoleucine metabolism
Organism: an organism or community that the file does not name
14 reactions.
The model file names no subsystems; reactions are grouped by the subsystem or pathway that their identifiers have in BiGG, VMH, KEGG or MetaCyc, so a group may be only a fragment of its pathway.

1. 3-isopropylmalate dehydrogenase reversible (IPMD), EC 1.1.1.85
   NAD+ + 3-Carboxy-2-hydroxy-4-methylpentanoate => H+ + NADH + 3-Carboxy-4-methyl-2-oxopentanoate  (cytosol)

2. 2-Oxo-4-methyl-3-carboxypentanoate decarboxylation (OMCDC), EC 1.1.1.85
   H+ + 3-Carboxy-4-methyl-2-oxopentanoate => CO2 + 4-Methyl-2-oxopentanoate  (cytosol)

3. leucine transaminase (irreversible) (LEUTAi), EC 2.6.1.42, 2.6.1.6, 2.6.1.67
   L-Glutamate + 4-Methyl-2-oxopentanoate => 2-Oxoglutarate + L-Leucine  (cytosol)

4. valine transaminase (VALTA), EC 2.6.1.42, 2.6.1.6
   2-Oxoglutarate + L-Valine <=> L-Glutamate + 3-Methyl-2-oxobutanoate  (cytosol)

5. 2-isopropylmalate synthase (IPPS), EC 2.3.3.13
   H2O + Acetyl-CoA + 3-Methyl-2-oxobutanoate => H+ + CoA + 3-Carboxy-3-hydroxy-4-methylpentanoate  (cytosol)

6. 2-isopropylmalate hydratase (IPPMIb), EC 4.2.1.33
   H2O + 2-Isopropylmaleate <=> 3-Carboxy-3-hydroxy-4-methylpentanoate  (cytosol)

7. leucine transaminase (LEUTA), EC 2.6.1.42, 2.6.1.6, 2.6.1.67
   2-Oxoglutarate + L-Leucine <=> L-Glutamate + 4-Methyl-2-oxopentanoate  (cytosol)

8. isoleucine transaminase (ILETA), EC 2.6.1.42
   2-Oxoglutarate + L-Isoleucine <=> L-Glutamate + (S)-3-Methyl-2-oxopentanoate  (cytosol)

9. Dihydroxy-acid dehydratase (2,3-dihydroxy-3-methylpentanoate) (DHAD2), EC 4.2.1.9
   (R)-2,3-Dihydroxy-3-methylpentanoate => H2O + (S)-3-Methyl-2-oxopentanoate  (cytosol)

10. acetolactate synthase (ACLS), EC 2.2.1.6
   H+ + 2 Pyruvate => CO2 + (S)-2-Acetolactate  (cytosol)

11. L-threonine deaminase (THRD_L), EC 4.3.1.19
   L-Threonine => Ammonium + 2-Oxobutanoate  (cytosol)

12. 2-aceto-2-hydroxybutanoate synthase (ACHBS), EC 2.2.1.6
   H+ + Pyruvate + 2-Oxobutanoate => CO2 + (S)-2-Aceto-2-hydroxybutanoate  (cytosol)

13. 3-isopropylmalate dehydratase (IPPMIa), EC 4.2.1.33
   3-Carboxy-2-hydroxy-4-methylpentanoate <=> H2O + 2-Isopropylmaleate  (cytosol)

14. dihydroxy-acid dehydratase (2,3-dihydroxy-3-methylbutanoate) (DHAD1), EC 4.2.1.9
   (R)-2,3-Dihydroxy-3-methylbutanoate => H2O + 3-Methyl-2-oxobutanoate  (cytosol)